AGORA2 Streptococcus sanguinis ATCC 29667, a genome-scale metabolic model of Streptococcus sanguinis ATCC 29667: subsystems with one or two reactions

1. 3-Hydroxypropionyl-CoA hydro-lyase
   3-hydroxypropanoyl-CoA(4-) <-> H2O + acryloyl-CoA(4-)  (cytosol)
   Genes: WP_002925837.1
Subsystem: Carbon fixation pathways in prokaryotes

1. Acetyl-CoA:cortisol O-acetyltransferase
   Acetyl-CoA + cortisol <-> CoA + Hydrocortisone acetate  (cytosol)
   Genes: WP_002899011.1
Subsystem: Steroid metabolism

1. biotin-carboxyl-carrier-protein:carbon-dioxide ligase (ADP-forming)
   Holocarboxylase (biotin covalent bound to Lys residue of apoC) + ATP + Bicarbonate -> ADP + Carboxybiotin-carboxyl-carrier protein + H+ + phosphate  (cytosol)
   Genes: (unknown gene and HMPREF8573_RS07380 and HMPREF8573_RS04880 and HMPREF8573_RS04890) or WP_002926478.1
Subsystem: Biotin metabolism

1. biuret amidohydrolase
   Biuret + H2O <-> Allophanate + Ammonium  (cytosol)
   Genes: HMPREF8573_RS04265 or WP_002926068.1 or WP_002925821.1 or HMPREF8573_RS04945
2. Biuret amidohydrolase
   Biuret + H2O + H+ <-> CO2 + Ammonium + Urea  (cytosol)
   Genes: WP_002926068.1 or HMPREF8573_RS04265 or WP_002925821.1 or HMPREF8573_RS04945
Subsystem: Atrazine degradation

1. (3S)-citryl-CoA oxaloacetate-lyase (acetyl-CoA-forming)
   (3S)-Citryl-CoA <-> Acetyl-CoA + H+ + Oxaloacetate  (cytosol)
   Genes: HMPREF8573_RS00720 or WP_002923506.1
2. methyloxaloacetate carboxy-lyase (2-oxobutanoate-forming)
   2-Oxobutanoate + CO2 <-> H+ + Methyloxaloacetate  (cytosol)
   Genes: HMPREF8573_RS01110 or WP_002926816.1
Subsystem: C5-branched dibasic acid metabolism

1. 4-Carboxymethyl-4-methylbut-2-en-1,4-olide methylmutase
   4-Methylmuconolactone <-> 3-Methylmuconolactone  (cytosol)
   Genes: WP_002926479.1
Subsystem: Toluene degradation

1. 2,6-dihydroxypseudooxynicotine hydrolase
   2,6-Dihydroxypseudooxynicotine + H2O <-> 2,6-Dihydroxypyridine + 4-Methylaminobutyrate + H+  (cytosol)
   Genes: HMPREF8573_RS05010
Subsystem: Nicotine degradation

1. B-galactosidase (Lactulose)
   H2O + Lactulose -> D-Fructose + D-Galactose  (cytosol)
   Genes: 997356.4.1894_15.peg
Subsystem: Heparan sulfate degradation

1. galactarate dehydratase, EC 4.2.1.42
   D-Galactarate -> 5-Dehydro-4-deoxy-D-glucarate + H2O  (cytosol)
   Genes: HMPREF8573_RS09400 or WP_002924290.1
2. L-Gulono-1,4-lactone lactonohydrolase
   L-gulono-1,4-lactone + H2O <-> L-gulonate + H+  (cytosol)
   Genes: WP_002927426.1
Subsystem: Ascorbate and aldarate metabolism

1. Glycodeoxycholate hydrolysis by bile salt hydrolase (EC 3.5.1.24)
   Glycodeoxycholic Acid + H2O -> deoxycholic acid + Glycine + H+  (extracellular space)
   Genes: WP_002924015.1 or HMPREF8573_RS06805 or WP_002924833.1
2. Taurodeoxycholate hydrolysis by bile salt hydrolase (EC 3.5.1.24)
   H2O + Taurodeoxycholic acid -> deoxycholic acid + Taurine  (extracellular space)
   Genes: HMPREF8573_RS06805 or WP_002924833.1 or WP_002924015.1
Subsystem: Bile acid metabolism

1. glutamyl-tRNA reductase, EC 1.2.1.70
   L-Glutamyl-tRNA(Glu) + H+ + NADPH -> L-Glutamate 1-semialdehyde + NADP+ + tRNA (Glu)  (cytosol)
   Genes: WP_002925770.1 or HMPREF8573_RS05075
2. Glutamyl-tRNA synthetase, EC 6.1.1.17
   ATP + L-glutamate + tRNA (Glu) -> AMP + L-Glutamyl-tRNA(Glu) + Diphosphate  (cytosol)
   Genes: HMPREF8573_RS09175 or HMPREF8573_RS03875
Subsystem: tRNA Charging

1. geranial:NAD+ oxidoreductase
   H2O + NAD+ + trans-Citral <-> Geranic acid + 2 H+ + NADH  (cytosol)
   Genes: WP_002924649.1 or HMPREF8573_RS08335
2. 3-hydroxy-3-(4-methylpent-3-en-1-yl)glutaryl-CoA acetate-lyase
   3-Hydroxy-3-(4-methylpent-3-en-1-yl)glutaryl-CoA <-> 7-Methyl-3-oxo-6-octenoyl-CoA + Acetate  (cytosol)
   Genes: WP_002926436.1 or HMPREF8573_RS03130
Subsystem: Geraniol degradation

1. 2-Hydroxy-6-oxo-7-methylocta-2,4-dienoate acylhydrolase
   2-Hydroxy-6-oxo-7-methylocta-2,4-dienoate + H2O <-> H+ + Isobutyrate, 2-Methylpropanoate + 2-Oxopent-4-enoate  (cytosol)
   Genes: HMPREF8573_RS05010
2. 2-hydroxymuconic semi-aldehyde (m-xylene)
   Acetate + H+ + 2-Oxopent-4-enoate <-> 2-Hydroxy-6-oxo-hept-2,4-dienoate + H2O  (cytosol)
   Genes: HMPREF8573_RS05010
Subsystem: Xylene degradation

1. Beta-Galactosidase, EC 3.2.1.23
   gibberellin A1(1-) + H2O -> GA2 + D-Galactose  (cytosol)
   Genes: HMPREF8573_RS03015 or HMPREF8573_RS01380 or WP_002926927.1 or WP_032908265.1
Subsystem: Glycosphingolipid metabolism

1. Glutathione Peroxidase, EC 1.11.1.9
   5(S)-HPETE(1-) + 2 Reduced glutathione -> 5(S)-HETE + Oxidized glutathione + H2O  (cytosol)
   Genes: WP_002924016.1
Subsystem: Arachidonic acid metabolism

1. isochorismatase, EC 3.3.2.1
   H2O + Isochorismate -> 2,3-Dihydro-2,3-dihydroxybenzoate + Pyruvate  (cytosol)
   Genes: WP_002925633.1 or WP_002925676.1 or HMPREF8573_RS05440
Subsystem: Biosynthesis of siderophore group nonribosomal peptides

1. [Protein]-L-serine epimerase
   Protein serine <-> [Protein]-D-serine  (cytosol)
   Genes: WP_002923530.1 or HMPREF8573_RS11320
2. ATP:protein-L-histidine N(pi)-phosphotransferase
   ATP + Protein histidine -> ADP + H+ + Protein N-pros-phosphohistidine  (cytosol)
   Genes: HMPREF8573_RS01740 or WP_002927099.1
Subsystem: Histone phosphorylation

1. cis-2-Methyl-5-isopropylhexa-2,5-dienal dehydrogenase
   cis-2-Methyl-5-isopropylhexa-2,5-dienal + H2O + NAD+ <-> cis-2-Methyl-5-isopropylhexa-2,5-dienoic acid + 2 H+ + NADH  (cytosol)
   Genes: WP_002924649.1 or HMPREF8573_RS08335
2. trans-2-Methyl-5-isopropylhexa-2,5-dienal dehydrogenase
   H2O + NAD+ + trans-2-Methyl-5-isopropylhexa-2,5-dienal <-> 2 H+ + NADH + trans-2-Methyl-5-isopropylhexa-2,5-dienoic acid  (cytosol)
   Genes: WP_002924649.1 or HMPREF8573_RS08335
Subsystem: Limonene and pinene degradation

1. N-Methyl-2-oxoglutaramate methylamidohydrolase
   H2O + N-Methyl-2-oxoglutaramate <-> 2-Oxoglutarate + methylammonium  (cytosol)
   Genes: WP_032908266.1 or WP_002926327.1 or WP_002926481.1
Subsystem: Primary amine metabolism

1. Oxalate:CoA ligase (AMP-forming), EC 6.2.1.8
   ATP + CoA + H+ + oxalate(2-) <-> AMP + oxalyl-CoA + Diphosphate  (cytosol)
   Genes: WP_002925808.1 or HMPREF8573_RS04975
Subsystem: Oxalate metabolism

1. (Z)-phenylacetaldehyde-oxime hydro-lyase
   (Z)-Phenylacetaldehyde oxime <-> Benzyl cyanide + H2O  (cytosol)
   Genes: WP_032908231.1 or HMPREF8573_RS05335
Subsystem: Cyanoamino acid metabolism

1. Inorganic Diphosphatase, EC 3.6.1.1
   H2O + Diphosphate -> H+ + 2 phosphate  (cytosol)
   Genes: WP_002923599.1 or HMPREF8573_RS11145
Subsystem: Oxidative phosphorylation

1. RE1944, EC 2.3.1.65
   ATP + Lipoate <-> lipoyl-AMP(1-) + Diphosphate  (cytosol)
   Genes: HMPREF8573_RS08240
Subsystem: Lipoate metabolism

1. (R)-reticuline:NADP+ oxidoreductase
   1,2-Dehydroreticulinium + NADPH <-> NADP+ + (R)-Reticuline  (cytosol)
   Genes: WP_002915845.1
Subsystem: Isoquinoline alkaloid biosynthesis

1. Sedoheptulose 1,7-bisphosphate 1-phosphohydrolase
   H2O + Sedoheptulose 1,7-bisphosphate -> phosphate + Sedoheptulose 7-phosphate  (cytosol)
   Genes: HMPREF8573_RS09570
Subsystem: Carbon fixation in photosynthetic organisms

1. Se-Adenosylselenohomocysteine Hydrolase, EC 3.3.1.1
   H2O + Se-Adenosylselenohomocysteine -> Adenosine + Selenohomocysteine  (cytosol)
   Genes: HMPREF8573_RS05440 or WP_002925633.1 or WP_002925676.1
Subsystem: Selenoamino acid metabolism

1. Superoxide Dismutase, EC 1.15.1.1
   2 H+ + 2 superoxide -> Hydrogen peroxide + O2  (cytosol)
   Genes: HMPREF8573_RS06100
2. hydrogen peroxide reductase (thioredoxin), EC 1.11.1.7
   Hydrogen peroxide + Reduced thioredoxin -> 2 H2O + Oxidized thioredoxin  (cytosol)
   Genes: HMPREF8573_RS04320 or HMPREF8573_RS00995 or WP_002924796.1 or WP_002924786.1
Subsystem: ROS detoxification

1. Hypotaurine:NAD+ Oxidoreductase
   H2O + Hypotaurine + NAD+ <-> H+ + NADH + Taurine  (cytosol)
   Genes: WP_032908120.1
2. L-arginine:taurine amidinotransferase
   L-arginine + Taurine <-> Ornithine + Taurocyamine  (cytosol)
   Genes: HMPREF8573_RS01315 or WP_032908308.1 or HMPREF8573_RS04295
Subsystem: Taurine and hypotaurine metabolism

1. triphosphoribosyl-dephospho-CoA synthase
   ATP + Dephospho-CoA + H+ <-> Adenine + 2-(5-triphosphoribosyl)-3-dephospho-CoA  (cytosol)
   Genes: HMPREF8573_RS11090 or WP_002898344.1 or WP_002894672.1 or HMPREF8573_RS09090
2. Peptide-methionine thioredoxin-disulfide S-oxidoreductase
   H2O + Peptide-L-methionine + Oxidized thioredoxin <-> Peptide-L-methionine (R)-S-oxide + Reduced thioredoxin  (cytosol)
   Genes: HMPREF8573_RS00935 or WP_002924794.1 or HMPREF8573_RS07960 or WP_002926745.1
Subsystem: Others

1. ATP:Pantothenate 4-Phosphotransferase, EC 2.7.1.33
   N-[(R)-pantothenoyl]-L-cysteinate + ATP <-> N-((R)-4-Phosphopantothenoyl)-L-cysteine + ADP + H+  (cytosol)
   Genes: HMPREF8573_RS07575
Subsystem: CoA catabolism

1. Alcohol Dehydrogenase Bile Acid Biosynthesis
   NAD+ + 5beta-cholestane-3alpha,7alpha,26-triol <-> H+ + NADH + 3alpha,7alpha-dihydroxy-5beta-cholestan-26-al  (cytosol)
   Genes: HMPREF8573_RS05225 or HMPREF8573_RS00470 or HMPREF8573_RS03080 or HMPREF8573_RS07060 or WP_002896393.1
Subsystem: Bile acid synthesis